Alternate Carbon and Nitrogen source, Amines and Polyamines Metabolism in an organism or community that the file does not name
Subsystem of SRR9274703.asm1 (Gibbons-Lab/2021_microbiome_course_data), a genome-scale metabolic model of an organism or community that the file does not name. It holds 6 reactions and 1 gene.
The model file names no subsystems; reactions are grouped by the subsystem or pathway that their identifiers have in BiGG, VMH, KEGG or MetaCyc, so a group may be only a fragment of its pathway.

1. CHOLINE-SULFATASE-RXN (CHOLSH), EC 3.1.6.6
   Choline sulfate + H2O -> Choline + H+ + Sulfate  (cytosol)
   Genes: k141_42_100
   Rhea 20820, 20821; KEGG R01028; MetaNetX MNXR96704

2. Carnitine 3 dehydrogenase (CRNDH)
   L-Carnitine + NAD+ -> 3 dehydrocarnitine + H+ + NADH  (cytosol)

3. 3 oxoacid CoA transferase  Succinyl CoA dehydrocarnitine (OCOAT4)
   3 dehydrocarnitine + Succinyl-CoA -> 3 dehydrocarnitine coenzyme A + Succinate  (cytosol)

4. Glycine betaine CoA C acetyltransferase (GLYBACT1r)
   CoA + 3 dehydrocarnitine coenzyme A <-> Acetyl-CoA + Glycine betaine coenzyme A  (cytosol)

5. Glycine betaine CoA thioesterase (GLYBCOAT)
   Glycine betaine coenzyme A + H2O -> CoA + Glycine betaine + H+  (cytosol)

6. Gamma glutamyl gamma aminobutyric acid dehydrogenase (GGGABADxr)
   Gamma-glutamyl-gamma-butyraldehyde + H2O + NAD+ <-> Gamma-glutamyl-gamma aminobutyric acid + 2 H+ + NADH  (cytosol)